Path2Models BMID000000141251: Starch and sucrose metabolism
Organism: Acetobacter pasteurianus IFO 3283-03
13 reactions and 15 genes.
The model assigns no subsystems; reactions are grouped by the KEGG pathway of their KEGG reaction, so a group may be only a fragment of its pathway. Arrows are two-way because the pipeline did not curate directions.

1. alpha-D-Glucose 6-phosphate ketol-isomerase (MNXR35757_i), EC 5.3.1.9
   beta-D-fructofuranose 6-phosphate(2-) ⇌ alpha-D-glucose 6-phosphate(2-)  (intracellular)
   Genes: APA03_23120

2. alpha-D-Glucose 1-phosphate 1,6-phosphomutase (MNXR34277_i), EC 5.4.2.10, 5.4.2.2, 5.4.2.5, 5.4.2.6, 5.4.2.8
   alpha-D-glucose 6-phosphate(2-) ⇌ alpha-D-glucose 1-phosphate(2-)  (intracellular)
   Genes: APA03_15810

3. UTP:alpha-D-glucose-1-phosphate uridylyltransferase (MNXR37123_i), EC 2.7.7.9
   H(+) + diphosphate(3-) + UDP-D-glucose(2-) ⇌ H(+) + UTP (3-) + alpha-D-glucose 1-phosphate(2-)  (intracellular)
   Genes: APA03_11170

4. UDP-glucose glucophosphohydrolase (MNXR39729_i), EC 3.6.1.45, 3.6.1.8, 3.6.1.9
   H2O + UDP-D-glucose(2-) ⇌ 2 H(+) + UMP(2-) + alpha-D-glucose 1-phosphate(2-)  (intracellular)
   Genes: APA03_03320

5. UDPglucose:D-glucose-6-phosphate 1-alpha-D-glucosyltransferase (MNXR59394_i), EC 2.4.1.15
   H(+) + UDP + alpha,alpha-trehalose 6-phosphate(2-) ⇌ alpha-D-glucose 6-phosphate(2-) + UDP-D-glucose(2-)  (intracellular)
   Genes: APA03_02340

6. UDP-glucose:NAD+ 6-oxidoreductase (MNXR24865_i), EC 1.1.1.22
   H2O + UDP-D-glucose(2-) + 2 NAD(+) ⇌ 3 H(+) + 2 NADH(2-) + UDP-alpha-D-glucuronate(3-)  (intracellular)
   Genes: APA03_17690

7. UDP-glucuronate 4-epimerase (MNXR5459_i), EC 5.1.3.6
   UDP-alpha-D-galacturonate ⇌ UDP-alpha-D-glucuronate(3-)  (intracellular)
   Genes: APA03_24140

8. ATP:D-fructose 6-phosphotransferase (MNXR35952_i), EC 2.7.1.1, 2.7.1.4
   H(+) + ADP + beta-D-fructofuranose 6-phosphate(2-) ⇌ beta-D-fructofuranose + ATP  (intracellular)
   Genes: APA03_14900

9. Trehalose-6-phosphate phosphohydrolase (MNXR5121_i), EC 3.1.3.12
   H2O + alpha,alpha-trehalose 6-phosphate(2-) ⇌ alpha,alpha-trehalose + phosphate  (intracellular)
   Genes: APA03_02330

10. alpha,alpha-trehalose glucohydrolase (MNXR5123_i), EC 3.2.1.28
   alpha,alpha-trehalose + H2O ⇌ 2 D-glucopyranose  (intracellular)
   Genes: APA03_12690

11. R09995 (MNXR61295_i)
   alpha,alpha-trehalose ⇌ starch  (intracellular)
   Genes: APA03_20790 or APA03_20800 or APA03_20830

12. 1,4-alpha-D-Glucan:1,4-alpha-D-glucan 6-alpha-D-(1,4-alpha-D-glucano)-transferase (MNXR59322_i), EC 2.4.1.18
   linear maltodextrin ⇌ starch  (intracellular)
   Genes: APA03_20810

13. ADP-glucose:1,4-alpha-D-glucan 4-alpha-D-glucosyltransferase (MNXR59368_i), EC 2.4.1.21
   linear maltodextrin + ADP ⇌ ADP-D-glucose + linear maltodextrin  (intracellular)
   Genes: APA03_20820